Lactobacillus rhamnosus strain B1 (Tjmoutinho/Lactobacillus), a genome-scale metabolic model of Lacticaseibacillus rhamnosus: subsystems with one or two reactions
The model file names no subsystems; reactions are grouped by the subsystem or pathway that their identifiers have in BiGG, VMH, KEGG or MetaCyc, so a group may be only a fragment of its pathway.

1. trans-2-Methyl-5-isopropylhexa-2,5-dienal dehydrogenase, EC 1.2.1.-
   H2O + NAD + trans-2-Methyl-5-isopropylhexa-2,5-dienal ⇌ NADH + 2 H+ + trans-2-Methyl-5-isopropylhexa-2,5-dienoic acid  (cytosol)
   Genes: 47715_._329_._peg_._517
2. cis-2-Methyl-5-isopropylhexa-2,5-dienal dehydrogenase, EC 1.2.1.-
   H2O + NAD + cis-2-Methyl-5-isopropylhexa-2,5-dienal ⇌ NADH + 2 H+ + cis-2-Methyl-5-isopropylhexa-2,5-dienoic acid  (cytosol)
   Genes: 47715_._329_._peg_._517
Subsystem: Limonene and pinene degradation

1. S-ribosylhomocysteine lyase, EC 4.4.1.21
   S-Ribosylhomocysteine → Homocysteine + 4-5-dihydroxy-2-3-pentanedione  (cytosol)
   Genes: 47715_._329_._peg_._1312
Subsystem: S-adenosyl-L-methionine cycle I

1. Guanosine aminohydrolase, EC 3.5.4.15
   H2O + H+ + Guanosine ⇌ NH3 + Xanthosine  (cytosol)
   Genes: 47715_._329_._peg_._1903
Subsystem: superpathway of purines degradation in plants

1. sn-glycerol 3-phosphate:ubiquinone-8 oxidoreductase, EC 1.1.5.3, 1.1.99.5
   Glycerol-3-phosphate + Ubiquinone-8 → Glycerone-phosphate + Ubiquinol-8  (cytosol)
   Genes: 47715_._329_._peg_._1424
2. anaerobic glycerol-3-phosphate dehydrogenase, EC 1.1.5.3, 1.1.99.5
   Glycerol-3-phosphate + 2-Demethylmenaquinone 8 ⇌ Glycerone-phosphate + 2-Demethylmenaquinol 8  (cytosol)
   Genes: 47715_._329_._peg_._1424
Subsystem: glycerol-3-phosphate to cytochrome bo oxidase electron transfer

1. D-arabinose-5-phosphate aldose-ketose-isomerase, EC 5.3.1.13
   D-Arabinose5-phosphate ⇌ D-Ribulose5-phosphate  (cytosol)
   Genes: 47715_._329_._peg_._177
Subsystem: superpathway of (Kdo)2-lipid A biosynthesis

1. diphosphate phosphohydrolase, EC 3.6.1.1
   H2O + PPi → 2 Phosphate + H+  (cytosol)
   Genes: 47715_._329_._peg_._1889
Subsystem: (aminomethyl)phosphonate degradation

1. N-Acetyl-beta-alanine amidohydrolase, EC 3.5.1.21
   H2O + N-Acetyl-beta-alanine ⇌ Acetate + beta-Alanine  (cytosol)
   Genes: 47715_._329_._peg_._1571 or 47715_._329_._peg_._2565
2. beta-alanyl-CoA ammonia-lyase (acryloyl-CoA-forming), EC 4.3.1.6
   beta-Alanyl-CoA ⇌ NH3 + Acrylyl-CoA  (cytosol)
   Genes: 47715_._329_._peg_._295
Subsystem: beta-Alanine metabolism

1. CTP:ethanolamine-phosphate cytidylyltransferase, EC 2.7.7.14
   CTP + Ciliatine ⇌ PPi + H+ + CMPciliatine  (cytosol)
   Genes: 47715_._329_._peg_._1703
Subsystem: Phosphonate and phosphinate metabolism

1. 2-deoxy-D-gluconate 3-dehydrogenase, EC 1.1.1.125
   NAD + 2-Deoxy-D-gluconate ⇌ NADH + H+ + 3-Dehydro-2-deoxy-D-gluconate  (cytosol)
   Genes: 47715_._329_._peg_._178
Subsystem: 2-deoxy-D-glucose 6-phosphate degradation

1. N-(D-1-carboxyethyl)-beta-alanine:NAD+ oxidoreductase (beta-alanine-forming), EC 1.5.1.26
   H2O + NAD + beta-Alanopine ⇌ NADH + Pyruvate + H+ + beta-Alanine  (cytosol)
   Genes: 47715_._329_._peg_._1863
Subsystem: pyruvate fermentation to opines

1. Acetyl-CoA:acetyl-CoA C-acetyltransferase, EC 2.3.1.9
   2 Acetyl-CoA ⇌ CoA + Acetoacetyl-CoA  (cytosol)
   Genes: 47715_._329_._peg_._1595 or 47715_._329_._peg_._1595
2. primary_alcohol:NAD+ oxidoreductase, EC 1.1.1.1, 1.1.1.71
   NAD + 1-Alcohol ⇌ NADH + H+ + RCHO  (cytosol)
   Genes: 47715_._329_._peg_._1305 or 47715_._329_._peg_._161
Subsystem: Fatty Acid Degradation

1. rxn07312, EC 2.1.1.41
   S-Adenosyl-L-methionine + Cycloartenol ⇌ S-Adenosyl-homocysteine + H+ + 24-Methylenecycloartanol  (cytosol)
   Genes: 47715_._329_._peg_._1862
2. S-Adenosyl-L-methionine:zymosterol C-methyltransferase, EC 2.1.1.41
   S-Adenosyl-L-methionine + Zymosterol ⇌ S-Adenosyl-homocysteine + H+ + Fecosterol  (cytosol)
   Genes: 47715_._329_._peg_._1862
Subsystem: Steroid biosynthesis

1. sucrose:sucrose 1'-beta-D-fructosyltransferase, EC 2.4.1.99
   2 Sucrose ⇌ D-Glucose + 1F-beta-D-Fructosylsucrose  (cytosol)
   Genes: 47715_._329_._peg_._1574 or 47715_._329_._peg_._243
Subsystem: fructan biosynthesis

1. glycerol transport in/out via diffusion reversible
   Glycerol [cytosol] ⇌ Glycerol [extracellular]
   Genes: 47715_._329_._peg_._1276 or 47715_._329_._peg_._1425
Subsystem: glycerol degradation I

1. ATP:3'-dephospho-CoA 5-triphosphoribosyltransferase, EC 2.4.2.52, 2.7.8.25
   ATP + Dephospho-CoA ⇌ Adenine + 2'-(5''-triphosphoribosyl)-3'-dephospho-CoA  (cytosol)
   Genes: 47715_._329_._peg_._2346
Subsystem: citrate lyase activation

1. rxn03762, EC 2.5.1.66
   L-Arginine + Glyceraldehyde3-phosphate ⇌ Phosphate + H+ + L-N2-(2-Carboxyethyl)arginine  (cytosol)
   Genes: 47715_._329_._peg_._782
Subsystem: Clavulanic acid biosynthesis

1. Acylamide aminohydrolase, EC 3.5.1.4
   H2O + Benzamide → NH3 + Benzoate  (cytosol)
   Genes: 47715_._329_._peg_._389
Subsystem: Aminobenzoate degradation

1. acetyl-CoA:acetoacetyl-CoA C-acetyltransferase (thioester-hydrolysing, carboxymethyl-forming), EC 2.3.3.10, 4.1.3.5
   H2O + Acetyl-CoA + Acetoacetyl-CoA → CoA + H+ + HMG-CoA  (cytosol)
   Genes: 47715_._329_._peg_._1597
Subsystem: Synthesis and degradation of ketone bodies

1. Glutathione: 15-HPETE oxidoreductase, EC 1.11.1.9
   2 GSH + 15(S)-HPETE ⇌ H2O + Oxidized glutathione + 15(S)-HETE  (cytosol)
   Genes: 47715_._329_._peg_._2889
2. Glutathione: 5-HPETE oxidoreductase, EC 1.11.1.9
   2 GSH + 5(S)-HPETE ⇌ H2O + Oxidized glutathione + 5-HETE  (cytosol)
   Genes: 47715_._329_._peg_._2889
Subsystem: Arachidonic acid metabolism

1. rxn07261, EC 2.7.8.1
   CMP + 2 H+ + Plasmenylethanolamine ⇌ CDPethanolamine + 1-Alkenyl-2-acylglycerol  (cytosol)
   Genes: 47715_._329_._peg_._2464
2. CDPethanolamine:1-alkyl-2-acylglycerol ethanolaminephosphotransferase, EC 2.7.8.1
   CDPethanolamine + 1-Alkyl-2-acylglycerol ⇌ CMP + 2 H+ + 1-Alkyl-2-acylglycerophosphoethanolamine  (cytosol)
   Genes: 47715_._329_._peg_._2464
Subsystem: Ether lipid metabolism

1. ATP:lipoate adenylyltransferase, EC 2.7.7.63
   ATP + Lipoate ⇌ PPi + Lipoyl-AMP  (cytosol)
   Genes: 47715_._329_._peg_._1946
Subsystem: Lipoic acid metabolism

1. UDP galactose:undecaprenyl-phosphate galactose phosphotransferase, EC 2.7.8.6
   UDP-galactose + Undecaprenylphosphate ⇌ UMP + alpha-D-Galactosyl-diphosphoundecaprenol  (cytosol)
   Genes: 47715_._329_._peg_._1127 or 47715_._329_._peg_._1165
Subsystem: succinoglycan biosynthesis

1. selenophosphate:L-seryl-tRNASec selenium transferase, EC 2.9.1.1
   H+ + Selenophosphate + L-Seryl-tRNA(Sec) ⇌ Phosphate + L-Selenocysteinyl-tRNA(Sec)  (cytosol)
   Genes: 47715_._329_._peg_._1696 or 47715_._329_._peg_._2796
Subsystem: Selenocompound metabolism

1. rxn03921, EC 1.2.1.-
   H2O + NAD + 1-Hydroxy-2-naphthaldehyde ⇌ NADH + 2 H+ + 1-Hydroxy-2-naphthoate  (cytosol)
   Genes: 47715_._329_._peg_._517
2. 2-formylbenzoate:NAD+ oxidoreductase, EC 1.2.1.78
   H2O + NAD + o-Formylbenzoic acid ⇌ NADH + 2 H+ + Phthalate  (cytosol)
   Genes: 47715_._329_._peg_._517
Subsystem: Polycyclic aromatic hydrocarbon degradation

1. 6-Amino-2-oxohexanoate cyclation
   2-Oxo-6-aminocaproate → H2O + H+ + delta1-Piperideine-2-carboxylate  (cytosol)
2. N2-(D-1-carboxylethyl)-L-lysine:NADP+ oxidoreductase (L-lysine-forming), EC 1.5.1.16
   H2O + NADP + Lysopine ⇌ NADPH + Pyruvate + L-Lysine + H+  (cytosol)
   Genes: 47715_._329_._peg_._1570
Subsystem: Lysine degradation

1. S-Adenosyl-L-methionine:5,7,4'-trihydroxyflavone 4'-O-methyltransferase, EC 2.1.1.75
   S-Adenosyl-L-methionine + Apigenin ⇌ S-Adenosyl-homocysteine + H+ + Acacetin  (cytosol)
   Genes: 47715_._329_._peg_._1057
Subsystem: Flavone and flavonol biosynthesis

1. Farnesyl diphosphate:Isopentenyl diphosphate farnesyl cistransferase, EC 2.5.1.-
   Isopentenyldiphosphate + Farnesyldiphosphate → PPi + H+ + trans,trans,cis-Geranylgeranyl diphosphate  (cytosol)
   Genes: 47715_._329_._peg_._1809
Subsystem: rubber biosynthesis

1. nitrite:NADP+ oxidoreductase, EC 1.7.1.2, 1.7.1.3
   H2O + NADP + Nitrite ⇌ NADPH + H+ + Nitrate  (cytosol)
   Genes: 47715_._329_._peg_._2871
Subsystem: Nitrogen metabolism

1. dimethylallyl-diphosphate:leachianone-G 2''-dimethylallyltransferase, EC 2.5.1.71
   DMAPP + Leachianone G ⇌ PPi + H+ + Sophoraflavanone G  (cytosol)
   Genes: 47715_._329_._peg_._1733
Subsystem: sophoraflavanone G biosynthesis

1. Phosphoenolpyruvate:glycerone phosphotransferase, EC 2.7.1.121
   Phosphoenolpyruvate + Glycerone ⇌ Pyruvate + Glycerone-phosphate  (cytosol)
   Genes: 47715_._329_._peg_._1535 or 47715_._329_._peg_._1535 or 47715_._329_._peg_._1534 or 47715_._329_._peg_._1533
Subsystem: glycerol degradation V

1. rxn11040, EC 1.1.1.343, 1.1.1.44
   NAD + 6-Phospho-D-gluconate ⇌ NADH + CO2 + D-Ribulose5-phosphate  (cytosol)
   Genes: 47715_._329_._peg_._1709 or 47715_._329_._peg_._3003
Subsystem: heterolactic fermentation

1. F(1)-ATPase, EC 3.6.3.14, 7.1.2.2
   ADP [cytosol] + Phosphate [cytosol] + 4 H+ [extracellular] ⇌ H2O [cytosol] + ATP [cytosol] + 3 H+ [cytosol]
   Genes: 47715_._329_._peg_._2351 and 47715_._329_._peg_._2352 and 47715_._329_._peg_._2353 and 47715_._329_._peg_._2355 and 47715_._329_._peg_._2356
Subsystem: ATP biosynthesis

1. alanine racemase, EC 5.1.1.1
   L-Alanine ⇌ D-Alanine  (cytosol)
   Genes: 47715_._329_._peg_._772 or 47715_._329_._peg_._2987
2. D-AlanineD-Alanine ligase (ADP-forming), EC 6.3.2.4
   ATP + 2 D-Alanine → ADP + Phosphate + H+ + Ala-Ala  (cytosol)
Subsystem: D-Alanine metabolism

1. CTP:3-deoxy-D-manno-octulosonate cytidylyltransferase, EC 2.7.7.38
   CTP + KDO → PPi + H+ + CMP-KDO  (cytosol)
   Genes: 47715_._329_._peg_._1810
Subsystem: Lipopolysaccharide biosynthesis

1. D-lactate dehydrogenase, EC 1.1.-.-, 1.1.2.4, 1.1.5.-
   D-Lactate + Ubiquinone-8 → Pyruvate + Ubiquinol-8  (cytosol)
   Genes: 47715_._329_._peg_._569 or 47715_._329_._peg_._995
Subsystem: superpathway of methylglyoxal degradation

1. dihydronicotinamide adenine dinucleotide-coenzyme Q reductase, EC 1.6.5.2, 1.6.5.3, 1.6.5.9
   NADH + H+ + Ubiquinone-8 → NAD + Ubiquinol-8  (cytosol)
   Genes: 47715_._329_._peg_._2064
Subsystem: aerobic respiration I (cytochrome c)

1. 2'-hydroxybiphenyl-2-sulfinate sulfohydrolase, EC 3.13.1.3
   H2O + 2'-Hydroxybiphenyl-2-sulfinate ⇌ Sulfite + 2-Biphenylol  (cytosol)
   Genes: 47715_._329_._peg_._164 or 47715_._329_._peg_._2658
Subsystem: dibenzothiophene desulfurization

1. 3-Ketolactose galactohydrolase, EC 3.2.1.23
   H2O + 3-Ketolactose ⇌ beta-D-Glucose + 3-Keto-beta-D-galactose  (cytosol)
   Genes: 47715_._329_._peg_._2566 or 47715_._329_._peg_._2567
Subsystem: lactose degradation II

1. violaxanthin-neoxanthin isomerase (epoxide-opening), EC 5.3.99.9
   Violaxanthin ⇌ Neoxanthin  (cytosol)
   Genes: 47715_._329_._peg_._1017 or 47715_._329_._peg_._622
2. violaxanthin-neoxanthin isomerase (epoxide-opening), EC 5.3.99.9
   9'-cis-Neoxanthin ⇌ 9-cis-Violaxanthin  (cytosol)
   Genes: 47715_._329_._peg_._1017 or 47715_._329_._peg_._622
Subsystem: Carotenoid biosynthesis

1. (Z)-phenylacetaldehyde-oxime hydro-lyase, EC 4.99.1.7
   (Z)-Phenylacetaldehyde oxime ⇌ H2O + Benzyl cyanide  (cytosol)
   Genes: 47715_._329_._peg_._772
Subsystem: Cyanoamino acid metabolism

1. geranylgeranyl-diphosphate:isopentenyl-diphosphate transtransferase, EC 2.5.1.81
   Isopentenyldiphosphate + Geranylgeranyl diphosphate → PPi + H+ + pendp  (cytosol)
   Genes: (47715_._329_._peg_._833 or 47715_._329_._peg_._973) or 47715_._329_._peg_._832
Subsystem: ophiobolin F biosynthesis

1. Trichloroethanol:NAD+ oxidoreductase, EC 1.1.1.1
   NADH + H+ + Chloral hydrate ⇌ H2O + NAD + Trichloroethanol  (cytosol)
   Genes: 47715_._329_._peg_._1305 or 47715_._329_._peg_._161
Subsystem: Metabolism of xenobiotics by cytochrome P450

1. CMP-N-acetylneuraminate:alpha-N-acetylneuraminyl-2,3-beta-D-galactoside alpha-2,8-N-acetylneuraminyltransferase, EC 2.4.99.8
   CMP-N-acetylneuraminate + GM3 ⇌ CMP + H+ + GD3  (cytosol)
   Genes: 47715_._329_._peg_._1753
2. D-Galactosyl-N-acetyl-D-galactosaminyl-(N-acetylneuraminyl)-D- galactosyl-D-glucosylceramide galactohydrolase, EC 3.2.1.23
   H2O + GM1 ⇌ Galactose + GM2  (cytosol)
   Genes: 47715_._329_._peg_._2566 or 47715_._329_._peg_._2567
Subsystem: Glycosphingolipid biosynthesis - ganglio series

1. 4-Carboxymuconolactone carboxy-lyase, EC 4.1.1.44
   H+ + 4-Carboxymuconolactone → CO2 + 3-oxoadipate-enol-lactone  (cytosol)
   Genes: 47715_._329_._peg_._2408 or 47715_._329_._peg_._2409
2. 4-hydroxybenzoate,NADH:oxygen oxidoreductase (1-hydroxylating, decarboxylating), EC 1.14.13.64
   H2O + NAD + CO2 + Quinol → NADH + O2 + 2 H+ + 4-Hydroxybenzoate  (cytosol)
Subsystem: Benzoate degradation

1. acyl-coenzyme A ligase, EC 6.2.1.3
   ATP + CoA + ocdca → PPi + AMP + H+ + strcoa  (cytosol)
   Genes: 47715_._329_._peg_._74
2. acyl-coenzyme A ligase, EC 6.2.1.3
   ATP + CoA + Myristic acid → PPi + AMP + H+ + Myristoyl-CoA  (cytosol)
   Genes: 47715_._329_._peg_._74
Subsystem: long-chain fatty acid activation

1. rxn02604, EC 3.2.1.119
   Mandelonitrile + Vicianose ⇌ H2O + (R)-Vicianin  (cytosol)
   Genes: 47715_._329_._peg_._190 or 47715_._329_._peg_._2674
Subsystem: vicianin bioactivation

1. rxn04658, EC 1.2.1.-
   NADPH + H+ + N2-Acetyl-L-aminoadipyl-delta-phosphate → NADP + Phosphate + N2-Acetyl-L-aminoadipate semialdehyde  (cytosol)
   Genes: 47715_._329_._peg_._517
Subsystem: L-lysine biosynthesis V

1. 2-Oxoglutarate dehydrogenase complex, EC 1.2.1.M9, 1.2.4.2, 1.8.1.4
   NAD + CoA + 2-Oxoglutarate ⇌ NADH + CO2 + Succinyl-CoA  (cytosol)
   Genes: 47715_._329_._peg_._1518
Subsystem: superpathway of cytosolic glycolysis (plants), pyruvate dehydrogenase and TCA cycle

1. 5-fluorouridine monophosphate:diphosphate phospho-alpha-D-ribosyl-transferase, EC 2.4.2.10
   PRPP + 5-FU ⇌ PPi + 5-Fluorouridine monophosphate  (cytosol)
   Genes: 47715_._329_._peg_._1626
2. 5'-deoxy-5-fluorocytidine aminohydrolase, EC 3.5.4.5
   H2O + H+ + 5'-Deoxy-5-fluorocytidine ⇌ NH3 + Doxifluridine  (cytosol)
   Genes: 47715_._329_._peg_._1750
Subsystem: Drug metabolism - other enzymes

1. AMID5, EC 3.5.1.4
   H2O + Acrylamide → NH3 + Acrylate  (cytosol)
   Genes: 47715_._329_._peg_._389
Subsystem: Styrene degradation

1. methyloxaloacetate carboxy-lyase (2-oxobutanoate-forming), EC 4.1.1.3
   CO2 + 2-Oxobutyrate ⇌ H+ + Methyloxaloacetate  (cytosol)
   Genes: 47715_._329_._peg_._1966
Subsystem: C5-Branched dibasic acid metabolism

1. 4-Hydroxyphenylpyruvate:oxygen oxidoreductase (decarboxylating), EC 1.2.3.13
   O2 + 2 p-hydroxyphenylpyruvate ⇌ 2 CO2 + 2 4-Hydroxyphenylacetate  (cytosol)
   Genes: 47715_._329_._peg_._1010 or 47715_._329_._peg_._1599
2. 3,4-Dihydroxyphenylethyleneglycol:NAD+ oxidoreductase, EC 1.1.1.1
   NAD + 3,4-Dihydroxyphenylethyleneglycol ⇌ NADH + H+ + 3,4-Dihydroxymandelaldehyde  (cytosol)
   Genes: 47715_._329_._peg_._1305 or 47715_._329_._peg_._161
Subsystem: Tyrosine metabolism

1. ATP:Sedoheptulose 7-phosphate 1-phosphotransferase, EC 2.7.1.11
   ATP + Sedoheptulose7-phosphate ⇌ ADP + H+ + Sedoheptulose 1,7-bisphosphate  (cytosol)
   Genes: 47715_._329_._peg_._1839 or 47715_._329_._peg_._2399
Subsystem: sedoheptulose bisphosphate bypass

1. D-glucose-6-phosphate:NADP+ 1-oxidoreductase, EC 1.1.1.363, 1.1.1.49
   NADP + D-glucose-6-phosphate ⇌ NADPH + H+ + 6-phospho-D-glucono-1-5-lactone  (cytosol)
   Genes: 47715_._329_._peg_._1303
Subsystem: pentose phosphate pathway (oxidative branch) I

1. S-adenosyl-L-methionine:S-adenosyl-L-methionine 3-amino-3-carboxypropyltransferase, EC 2.5.1.43
   3 S-Adenosyl-L-methionine ⇌ 4 H+ + 3 5-Methylthioadenosine + Nicotianamine  (cytosol)
   Genes: 47715_._329_._peg_._1487
Subsystem: 2'-deoxymugineic acid phytosiderophore biosynthesis

1. D-Arabinonate hydro-lyase, EC 4.2.1.5
   D-Arabinonate ⇌ H2O + 2-Dehydro-3-deoxy-D-xylonate  (cytosol)
   Genes: 47715_._329_._peg_._1538
Subsystem: superpathway of pentose and pentitol degradation

1. 1,4-dihydroxy-2-naphthoate octaprenyltransferase, EC 2.5.1.74
   1-4-Dihydroxy-2-naphthoate + Farnesylfarnesylgeraniol → CO2 + PPi + 2-Demethylmenaquinol 8  (cytosol)
2. S-adenosylmethione:2-demthylmenaquinole methyltransferase (menaquinone 8), EC 2.1.1.163
   S-Adenosyl-L-methionine + 2-Demethylmenaquinol 8 → S-Adenosyl-homocysteine + H+ + Menaquinol 8  (cytosol)
Subsystem: superpathway of chorismate metabolism

1. (S)-3-methyl-2-oxopentanoate:NAD+ 2-oxidoreductase (CoA-methylbutanoylating), EC 1.2.1.-, 1.2.1.25
   NAD + CoA + 3MOP → NADH + CO2 + 2-Methylbutyryl-CoA  (cytosol)
Subsystem: L-isoleucine degradation I

1. UDP-N-acetyl-D-mannosamine:N-acetyl-beta-D-glucosaminyldiphosphoundecaprenol beta-1,4-N-acetylmannosaminyltransferase, EC 2.4.1.187
   UDP-N-acetyl-D-mannosamine + Undecaprenyl diphospho N-acetyl-glucosamine → UDP + N-Acetyl-beta-D-mannosaminyl-1,4-N-acetyl-D- glucosaminyldiphosphoundecaprenol  (cytosol)
Subsystem: poly(ribitol phosphate) wall teichoic acid biosynthesis I (B. subtilis)

1. S-adenosyl-L-methionine:N,N-dimethylglycine N-methyltransferase, EC 2.1.1.-, 2.1.1.157, 2.1.1.161
   S-Adenosyl-homocysteine + H+ + BET → S-Adenosyl-L-methionine + Dimethylglycine  (cytosol)
2. S-adenosyl-L-methionine:sarcosine N-methyltransferase, EC 2.1.1.-, 2.1.1.156, 2.1.1.157
   S-Adenosyl-homocysteine + H+ + Dimethylglycine → S-Adenosyl-L-methionine + Sarcosine  (cytosol)
Subsystem: glycine betaine biosynthesis IV (from glycine)

1. UDP-N-acetyl-D-glucosamine:undecaprenyl-phosphate N-acetyl-D-glucosamine phosphotransferase, EC 2.7.8.33
   UDP-N-acetylglucosamine + Undecaprenylphosphate → UMP + Undecaprenyl diphospho N-acetyl-glucosamine  (cytosol)
Subsystem: enterobacterial common antigen biosynthesis

1. 4-methyl-2-oxopentanoate:NAD+ oxidoreductase (CoA-mehtylpropanoylating), EC 1.2.1.25
   NAD + CoA + 4MOP → NADH + CO2 + Isovaleryl-CoA  (cytosol)
Subsystem: L-leucine degradation I